Peptidoglycan biosynthesis in Cryptobacterium curtum DSM 15641
Subsystem of KBase model GCF_000023845.1, a genome-scale metabolic model of Cryptobacterium curtum DSM 15641. It holds 7 reactions and 4 genes.
The model file names no subsystems; reactions are grouped by the subsystem or pathway that their identifiers have in BiGG, VMH, KEGG or MetaCyc, so a group may be only a fragment of its pathway.

- H2O + Bactoprenyl diphosphate => Phosphate + 2 H+ + Undecaprenylphosphate in the cytosol. Undecaprenyl-diphosphate phosphohydrolase (EC 3.6.1.27), encoded by CCUR_RS05030. KEGG R05627.
- Undecaprenylphosphate + UDPMurAc(oyl-L-Ala-D-gamma-Glu-L-Lys-D-Ala-D-Ala) <=> UMP + MurAc(oyl-L-Ala-D-gamma-Glu-L-Lys-D-Ala-D-Ala)-diphospho- undecaprenol in the cytosol. UDPMurAc(oyl-L-Ala-D-gamma-Glu-L-Lys-D-Ala-D-Ala):undecaprenyl-phosphate phospho-N-acetylmuramoyl-pentapeptide-transferase (EC 2.7.8.13), encoded by CCUR_RS04700. KEGG R05629.
- Undecaprenylphosphate + UDP-N-acetylmuramoyl-L-alanyl-D-glutamyl-6-carboxy-L-lysyl-D-alanyl- D-alanine <=> UMP + Undecaprenyl-diphospho-N-acetylmuramoyl-L-alanyl-D-glutamyl-meso-2-6-diaminopimeloyl-D-alanyl-D-alanine in the cytosol. UDP-N-acetylmuramoyl-L-alanyl-gamma-D-glutamyl-meso-2,6-diaminopimeloyl-D-alanyl-D-alanine:undecaprenyl-phosphate phospho-N-acetylmuramoyl-pentapeptide-transferase (EC 2.7.8.13), encoded by CCUR_RS04700. KEGG R05630.
- UDP-N-acetylglucosamine + Undecaprenyl-diphospho-N-acetylmuramoyl-L-alanyl-D-glutamyl-meso-2-6-diaminopimeloyl-D-alanyl-D-alanine <=> UDP + Undecaprenyl-diphospho-N-acetylmuramoyl--N-acetylglucosamine-L-ala-D-glu-meso-2-6-diaminopimeloyl-D-ala-D-ala in the cytosol. UDP-N-acetyl-D-glucosamine:undecaprenyl-diphospho-N-acetylmuramoyl-L-alanyl-gamma-D-glutamyl-meso-2,6-diaminopimeloyl-D-alanyl-D-alanine 4-beta-N-acetylglucosaminlytransferase (EC 2.4.1.227), encoded by CCUR_RS04685. KEGG R05032.
- ATP + NH3 + Undecaprenyl-diphospho-N-acetylmuramoyl--N-acetylglucosamine-L-ala-D-glu-meso-2-6-diaminopimeloyl-D-ala-D-ala => ADP + Phosphate + H+ + Undecaprenyl-diphospho-N-acetylmuramoyl-(N-acetylglucosamine)-L-alanyl-D-glutaminyl-meso-2,6-diaminopimeloyl-D-alanyl-D-alanine in the cytosol. Undecaprenyl-diphospho-N-acetylmuramoyl-(N-acetylglucosamine)- (EC 6.3.1.2), encoded by CCUR_RS04085.
- UDP-N-acetylglucosamine + MurAc(oyl-L-Ala-D-gamma-Glu-L-Lys-D-Ala-D-Ala)-diphospho- undecaprenol <=> UDP + Undecaprenyl-diphospho-N-acetylmuramoyl-(N-acetylglucosamine)-L-alanyl-gamma-D-glutamyl-L-lysyl-D-alanyl-D-alanine in the cytosol. UDP-N-acetyl-D-glucosamine:N-acetyl-alpha-D-muramyl(oyl-L-Ala-gamma-D-Glu-L-Lys-D-Ala-D-Ala)-diphosphoundecaprenol 4-beta-N-acetylglucosaminlytransferase (EC 2.4.1.227), encoded by CCUR_RS04685. KEGG R05662.
- ATP + NH3 + Undecaprenyl-diphospho-N-acetylmuramoyl-(N-acetylglucosamine)-L-alanyl-gamma-D-glutamyl-L-lysyl-D-alanyl-D-alanine => ADP + Phosphate + H+ + Undecaprenyl-diphospho-N-acetylmuramoyl-(N-acetylglucosamine)-L-alanyl-D-isoglutaminyl-L-lysyl-D-alanyl-D-alanine in the cytosol. Undecaprenyl-diphospho-N-acetylmuramoyl-(N-acetylglucosamine)-L-alanyl-gamma-D-glutamyl-L-lysyl-D-alanyl-D-alanine:ammonia ligase (ADP-forming) (EC 6.3.5.-), encoded by CCUR_RS04085. KEGG R05030.

Genes: CCUR_RS04685, CCUR_RS04700, CCUR_RS04085, CCUR_RS05030